EMBL GEMs Bacillus pseudofirmus OF4: Nucleotides and nucleic acids
Organism: Bacillus pseudofirmus OF4
13 reactions and 8 genes.
The model file names no subsystems; reactions are grouped by the subsystem or pathway that their identifiers have in BiGG, VMH, KEGG or MetaCyc, so a group may be only a fragment of its pathway.

1. 3  nucleotidase  3  AMP (3NUCLE1), EC 3.1.3.6
   H2O + 3'-AMP -> Adenosine + Phosphate  (cytosol)
   Genes: WP_012960520.1

2. 3  nucleotidase  3  UMP (3NUCLE2), EC 3.1.3.6
   H2O + 3'-UMP -> Phosphate + Uridine  (cytosol)
   Genes: WP_012960520.1

3. 3  nucleotidase  3  cMP (3NUCLE3), EC 3.1.3.6
   H2O + 3'-cmp -> Cytidine + Phosphate  (cytosol)
   Genes: WP_012960520.1

4. 3  nucleotidase  guanosine 3  phosphate (3NUCLE4), EC 3.1.3.6
   H2O + 3'-GMP -> Guanosine + Phosphate  (cytosol)
   Genes: WP_012960520.1

5. Deoxycytidine kinase (ADADir), EC 2.7.1.145, 2.7.1.213, 2.7.1.74
   ATP + Deoxycytidine -> ADP + DCMP + H+  (cytosol)
   Genes: WP_012960191.1

6. Deoxyinosine kinase (DINSK)
   ATP + Deoxyinosine -> ADP + DIMP  (cytosol)
   Genes: WP_012960190.1

7. NAD kinase  GTP (NADK1), EC 2.7.1.23
   GTP + NAD+ -> GDP + H+ + NADP+  (cytosol)
   Genes: WP_012959715.1

8. NAD kinase  dATP (NADK2), EC 2.7.1.23
   DATP + NAD+ -> DADP + H+ + NADP+  (cytosol)
   Genes: WP_012959715.1

9. NAD kinase  dGTP (NADK3), EC 2.7.1.23
   DGTP + NAD+ -> DGDP + H+ + NADP+  (cytosol)
   Genes: WP_012959715.1

10. NAD kinase  dCTP (NADK4), EC 2.7.1.23
   DCTP + NAD+ -> DCDP + H+ + NADP+  (cytosol)
   Genes: WP_012959715.1

11. NAD kinase  dTTP (NADK5), EC 2.7.1.23
   DTTP + NAD+ -> DTDP + H+ + NADP+  (cytosol)
   Genes: WP_012959715.1

12. Phosphoribosylformylglycinamidine synthase (PRFGS_1), EC 6.3.5.3
   ATP + N2-Formyl-N1-(5-phospho-D-ribosyl)glycinamide + L-Glutamine + H2O -> ADP + 2-(Formamido)-N1-(5-phospho-D-ribosyl)acetamidine + L-Glutamate + 2 H+ + Phosphate  (cytosol)
   Genes: WP_012957354.1 and WP_012957355.1 and WP_012957356.1

13. Phosphoribosylaminoimidazole synthetase (PRAIS_1), EC 6.3.3.1
   ATP + 2-(Formamido)-N1-(5-phospho-D-ribosyl)acetamidine -> ADP + 5-amino-1-(5-phospho-D-ribosyl)imidazole + H+ + Phosphate  (cytosol)
   Genes: WP_012957358.1

Genes: WP_012960520.1, WP_012960191.1, WP_012960190.1, WP_012959715.1, WP_012957358.1, WP_012957354.1, WP_012957355.1, WP_012957356.1